One subsystem of Model Exported from COBRA Toolbox (emilpaulitz/PCM), a genome-scale metabolic model of an organism or community that the file does not name: 21 reactions and 5 genes.

1. 2-Formamido-5-phospo-ribosyl acetamide cyclo-ligase, EC 6.3.3.1
   Adenosine 5-triphosphate + 5-phosphoribosyl-N-formyl glycineamidine + 2.395 prot_G00687 -> Adenosine 5-diphosphate + Orthophosphate + H+, proton + 5-Aminoimidazole ribonucleotide  (chloroplast)
   Genes: ATTaz_0_3G50510

2. thiamin diphosphate phosphohydrolase (reversible), EC 3.6.1.15
   Orthophosphate + H+, proton + Thiamin monophosphate + 0.446751 prot_standard -> H2O, water + ThPP, Thiamine pyrophosphate  (chloroplast)
   Note: Enzyme unknown. Rxn required for thiamine metabolism

3. thiamin diphosphate phosphohydrolase, EC 3.6.1.15
   H2O, water + ThPP, Thiamine pyrophosphate + 0.446751 prot_standard -> Orthophosphate + H+, proton + Thiamin monophosphate  (chloroplast)
   Note: Enzyme unknown. Rxn required for thiamine metabolism

4. 2-methyl-4-amino-5-hydroxymethylpyrimidine-diphosphate:4-methyl-5-(2-phosphoethyl)-thiazole 2-methyl-4-aminopyridine-5-methenyltransferase, EC 2.5.1.3
   H+, proton + 4-Methyl-5-(2-phosphooxyethyl)thiazole + 4-Amino-5-hydroxymethyl-2-methylpyrimidine diphosphate + 3.98039 prot_Q5M731 -> Diphosphate, Pyrophosphate + Thiamin monophosphate  (chloroplast)
   Genes: At1g22940
   Note: Imported from aragem model, gpr from Uniprot

5. 2-methyl-4-amino-5-hydroxymethylpyrimidine-diphosphate:2-(2-carboxy-4-methylthiazol-5-yl)ethyl phosphate 2-methyl-4-aminopyrimidine-5-methenyltransferase (reversible), EC 2.5.1.3
   Diphosphate, Pyrophosphate + H+, proton + Thiamin monophosphate + CO2, carbon dioxide + 3.98039 prot_Q5M731 -> 4-Amino-5-hydroxymethyl-2-methylpyrimidine diphosphate + 2-(2-Carboxy-4-methylthiazol-5-yl)ethyl phosphate  (chloroplast)
   Genes: At1g22940

6. 2-methyl-4-amino-5-hydroxymethylpyrimidine-diphosphate:2-(2-carboxy-4-methylthiazol-5-yl)ethyl phosphate 2-methyl-4-aminopyrimidine-5-methenyltransferase, EC 2.5.1.3
   4-Amino-5-hydroxymethyl-2-methylpyrimidine diphosphate + 2-(2-Carboxy-4-methylthiazol-5-yl)ethyl phosphate + 3.98039 prot_Q5M731 -> Diphosphate, Pyrophosphate + H+, proton + Thiamin monophosphate + CO2, carbon dioxide  (chloroplast)
   Genes: At1g22940

7. ATP:4-amino-5-hydroxymethyl-2-methylpyrimidine 5-phosphotransferase, EC 2.7.1.49
   Adenosine 5-triphosphate + H+, proton + 4-Amino-5-hydroxymethyl-2-methylpyrimidine + 344.525 prot_Q5M731 -> Adenosine 5-diphosphate + 4-Amino-2-methyl-5-(phosphooxymethyl)pyrimidine  (chloroplast)
   Genes: At1g22940
   Note: Imported from aragem model, gpr from Uniprot

8. 5-amino-1-(5-phospho-D-ribosyl)imidazole formate-lyase (decarboxylating, 4-amino-2-methyl-5-phosphomethylpyrimidine-forming) (reversible), EC 4.1.99.17
   Formate + L-Methionine + H+, proton + CO + 4-Amino-2-methyl-5-(phosphooxymethyl)pyrimidine + 5'-Deoxyadenosine + 0.991049 prot_O82392 -> 5-Aminoimidazole ribonucleotide + S-Adenosylmethionine  (chloroplast)
   Genes: At2g29630

9. 5-amino-1-(5-phospho-D-ribosyl)imidazole formate-lyase (decarboxylating, 4-amino-2-methyl-5-phosphomethylpyrimidine-forming), EC 4.1.99.17
   5-Aminoimidazole ribonucleotide + S-Adenosylmethionine + 1.45132 prot_O82392 -> Formate + L-Methionine + H+, proton + CO + 4-Amino-2-methyl-5-(phosphooxymethyl)pyrimidine + 5'-Deoxyadenosine  (chloroplast)
   Genes: At2g29630

10. NAD+:glycine ADP-D-ribosyltransferase (dehydroalanine-producing), EC 2.4.2.60
   Glycine + H+, proton + [Protein]-L-cysteine + NAD+ + 1.22095 prot_Q38814 -> 3 H2O, water + Nicotinamide + ADP-5-ethyl-4-methylthiazole-2-carboxylate + [Protein]-dehydroalanine  (chloroplast)
   Genes: At5g54770

11. thiamin hydrolase, EC 3.5.99.2
   H2O, water + Thiamine + 0.446751 prot_standard -> H+, proton + 4-Amino-5-hydroxymethyl-2-methylpyrimidine + 5-(2-Hydroxyethyl)-4-methylthiazole  (chloroplast)
   Note: Evidence and GPR from Uniprot or BRENDA

12. (reversible)
   Adenosine 5-monophosphate + 2 H+, proton + 2-(2-Carboxy-4-methylthiazol-5-yl)ethyl phosphate + 0.730471 prot_Q38814 -> H2O, water + ADP-5-ethyl-4-methylthiazole-2-carboxylate  (chloroplast)
   Genes: At5g54770

13. thiamin monophosphate phosphohydrolase, EC 3.1.3.1, 3.1.3.100, 3.1.3.2
   H2O, water + Thiamin monophosphate + 0.446751 prot_standard -> Orthophosphate + Thiamine  (chloroplast)
   Note: Imported from aragem model, gpr from Uniprot

14. ATP:thiamine diphosphotransferase, EC 2.7.6.2
   Adenosine 5-triphosphate + Thiamine + 0.446751 prot_standard -> Adenosine 5-monophosphate + ThPP, Thiamine pyrophosphate + H+, proton  (chloroplast)
   Note: Evidence and GPR from Uniprot or BRENDA

15. unknown reaction; added to make thiamine phostphate biosynthesis possible
   H+, proton + [Protein]-dehydroalanine + Hydrosulfide + 0.446751 prot_standard -> [Protein]-L-cysteine  (chloroplast)

16. R10711
   H2O, water + ADP-5-ethyl-4-methylthiazole-2-carboxylate + 1.21148 prot_Q38814 -> Adenosine 5-monophosphate + 2 H+, proton + 2-(2-Carboxy-4-methylthiazol-5-yl)ethyl phosphate  (chloroplast)
   Genes: At5g54770

17. ATP:4-methyl-5-(2-hydroxyethyl)thiazole 2-phosphotransferase, EC 2.7.1.50
   Adenosine 5-triphosphate + 5-(2-Hydroxyethyl)-4-methylthiazole + 0.446751 prot_standard -> Adenosine 5-diphosphate + H+, proton + 4-Methyl-5-(2-phosphooxyethyl)thiazole  (chloroplast)
   Note: Evidence and GPR from Uniprot or BRENDA

18. ATP:4-amino-2-methyl-5-phosphomethylpyrimidine phosphotransferase, EC 2.7.4.7
   Adenosine 5-triphosphate + 4-Amino-2-methyl-5-(phosphooxymethyl)pyrimidine + 0.446751 prot_standard -> Adenosine 5-diphosphate + 2 H+, proton + 4-Amino-5-hydroxymethyl-2-methylpyrimidine diphosphate  (chloroplast)
   Note: Imported from aragem model, gpr from Uniprot

19. ATP:thiamin-phosphate phosphotransferase, EC 2.7.4.16
   Adenosine 5-triphosphate + Thiamin monophosphate + 0.446751 prot_standard -> Adenosine 5-diphosphate + ThPP, Thiamine pyrophosphate  (chloroplast)
   Note: Evidence and GPR from Uniprot or BRENDA

20. L-cysteine:[enzyme]-cysteine sulfurtransferase, EC 2.8.1.7
   Cysteine + [Enzyme]-cysteine + 0.781481 prot_G00345 -> L-Alanine + [Enzyme]-S-sulfanylcysteine  (chloroplast)
   Genes: ATTaz_0_1G17260

21. L-cysteine:[enzyme]-cysteine sulfurtransferase (reversible), EC 2.8.1.7
   L-Alanine + [Enzyme]-S-sulfanylcysteine + 0.781481 prot_G00345 -> Cysteine + [Enzyme]-cysteine  (chloroplast)
   Genes: ATTaz_0_1G17260

Subsystem: Thiamine metabolism